Glycerolipid metabolism in Klebsiella pneumoniae subsp. pneumoniae MGH 78578
Subsystem of OptFlux repository model iYL1228, a genome-scale metabolic model of Klebsiella pneumoniae subsp. pneumoniae MGH 78578. It holds 2 reactions and 1 gene.

1. lacaldehyde reductase (R-propane-1,2-diol forming), irreversible
   H+ + D-Lactaldehyde + NADH => (R)-Propane-1,2-diol + NAD+  (cytoplasm)
   Genes: KPN_03150

2. lacaldehyde reductase (S-propane-1,2-diol forming), irreversible
   H+ + L-Lactaldehyde + NADH => (S)-Propane-1,2-diol + NAD+  (cytoplasm)
   Genes: KPN_03150